One subsystem of MGYG000316747.gff (ParkinsonLab/ChickenGIT_modeling), a genome-scale metabolic model of an organism or community that the file does not name: 15 reactions and 3 genes.

1. acetyl-CoA:oxaloacetate C-acetyltransferase (thioester-hydrolysing), EC 2.3.3.3, 2.3.3.16, 2.3.3.1, 4.1.3.7
   H2O + Acetyl-CoA + Oxaloacetate → H+ + CoA + Citrate  (cytosol)
   Genes: MGYG000316747_14_4606_3302

2. citrate hydroxymutase, EC 4.2.1.3, 4.2.1.4
   Citrate ⇌ Isocitrate  (cytosol)
   Genes: MGYG000316747_53_937_3054

3. Isocitrate:NADP+ oxidoreductase (decarboxylating), EC 1.1.1.42
   NADP + Isocitrate → CO2 + NADPH + 2-Oxoglutarate  (cytosol)
   Genes: MGYG000316747_35_10281_11477

4. Isocitrate:NADP+ oxidoreductase (decarboxylating), EC 1.1.1.42
   NADP + Isocitrate ⇌ H+ + NADPH + Oxalosuccinate  (cytosol)
   Genes: MGYG000316747_35_10281_11477

5. oxalosuccinate carboxy-lyase (2-oxoglutarate-forming), EC 1.1.1.42
   H+ + Oxalosuccinate → CO2 + 2-Oxoglutarate  (cytosol)
   Genes: MGYG000316747_35_10281_11477

6. Isocitrate:NADP+ oxidoreductase, EC 1.1.1.42
   NADP + D-threo-Isocitric acid ⇌ H+ + NADPH + Oxalosuccinate  (cytosol)
   Genes: MGYG000316747_35_10281_11477

7. Isocitrate:NADP+ oxidoreductase, EC 1.1.1.42
   NADP + D-erythro-Isocitric acid ⇌ H+ + NADPH + Oxalosuccinate  (cytosol)
   Genes: MGYG000316747_35_10281_11477

8. isocitrate hydro-lyase (cis-aconitate-forming), EC 4.2.1.3, 4.2.1.4
   Isocitrate ⇌ H2O + cis-Aconitate  (cytosol)
   Genes: MGYG000316747_53_937_3054

9. citrate hydro-lyase (cis-aconitate-forming), EC 4.2.1.3, 4.2.1.4
   Citrate ⇌ H2O + cis-Aconitate  (cytosol)
   Genes: MGYG000316747_53_937_3054

10. isocitrate hydro-lyase (cis-aconitate-forming), EC 4.2.1.3, 4.2.1.4
   D-threo-Isocitric acid ⇌ H2O + cis-Aconitate  (cytosol)
   Genes: MGYG000316747_53_937_3054

11. isocitrate hydro-lyase (cis-aconitate-forming), EC 4.2.1.3, 4.2.1.4
   D-erythro-Isocitric acid ⇌ H2O + cis-Aconitate  (cytosol)
   Genes: MGYG000316747_53_937_3054

12. citrate hydroxymutase, EC 4.2.1.3, 4.2.1.4
   Citrate ⇌ D-threo-Isocitric acid  (cytosol)
   Genes: MGYG000316747_53_937_3054

13. Isocitrate:NADP+ oxidoreductase (decarboxylating), EC 1.1.1.42
   NADP + D-threo-Isocitric acid → CO2 + NADPH + 2-Oxoglutarate  (cytosol)
   Genes: MGYG000316747_35_10281_11477

14. citrate hydroxymutase, EC 4.2.1.3, 4.2.1.4
   Citrate ⇌ D-erythro-Isocitric acid  (cytosol)
   Genes: MGYG000316747_53_937_3054

15. Isocitrate:NADP+ oxidoreductase (decarboxylating), EC 1.1.1.42
   NADP + D-erythro-Isocitric acid → CO2 + NADPH + 2-Oxoglutarate  (cytosol)
   Genes: MGYG000316747_35_10281_11477

Subsystem: TCA cycle VI (Helicobacter)